filtered-Reactions.tbl (DriesClose/Validation-PaRMMoSaHN): sucrose degradation VII (sucrose 3-dehydrogenase)
Organism: an organism or community that the file does not name
3 reactions and 2 genes.

- ATP + D-Fructose → H+ + ADP + D-fructose-6-phosphate in the cytosol. ATP:D-fructose 6-phosphotransferase (EC 2.7.1.4), encoded by MAHDIM_03950 or MAHDIM_08080.
- ATP + D-Fructose → H+ + ADP + 6-O-phosphonato-beta-D-fructofuranose in the cytosol. ATP:D-fructose 6-phosphotransferase (EC 2.7.1.4), encoded by MAHDIM_03950 or MAHDIM_08080.
- ATP + FRUCTOSE → H+ + ADP + 6-O-phosphonato-beta-D-fructofuranose in the cytosol. ATP:D-fructose 6-phosphotransferase (EC 2.7.1.4), encoded by MAHDIM_03950 or MAHDIM_08080.